Pathway: D-Amino acid metabolism - Chromobacterium sp. Rain0013
KEGG pathway chru00470
Organism: Chromobacterium sp. Rain0013 (Prokaryotes > Bacteria > Betaproteobacteria > Chromobacterium)
Derived from the reference map by orthology, which does not show that the pathway is active here.
Only part of this genome's gene assignments is listed here.
Class: Metabolism > Metabolism of other amino acids

## Reactions
- Hydroxyproline <=> cis-4-Hydroxy-D-proline (R03296, EC 5.1.1.8). Catalysed by 4-hydroxyproline epimerase: DXT74_18885.
- L-Alanine <=> D-Alanine (R00401, EC 5.1.1.1). Catalysed by alanine racemase: alr (DXT74_06895), alr (DXT74_19490).
- L-Glutamate <=> D-Glutamate (R00260, EC 5.1.1.3). Catalysed by glutamate racemase: murI (DXT74_08465).
- D-Serine <=> Pyruvate. D-Serine <=> Pyruvate + Ammonia (R00221, EC 4.3.1.18). Catalysed by D-serine dehydratase: dsdA (DXT74_01205).
